A KEGG organism pathway
Organism: Kosakonia sp. CCTCC M2018092 (Prokaryotes > Bacteria > Enterobacteria > Kosakonia) (part 4 of 9)
Genes are placed on KEGG's reference pathway by orthology. The organism may not use every step.

## Reaction sequence 33
Step 1: UDP-glucose <=> UDP-glucuronate. UDP-glucose + H2O + 2 NAD+ <=> UDP-glucuronate + 2 NADH + 2 H+ (R00286, EC 1.1.1.22). Catalysed by UDPglucose 6-dehydrogenase: EH164_08175.
Step 2: UDP-glucuronate <=> UDP-L-Ara4O. UDP-glucuronate + NAD+ <=> UDP-L-Ara4O + CO2 + NADH + H+ (R07658, EC 1.1.1.305). Catalysed by UDP-4-amino-4-deoxy-L-arabinose formyltransferase / UDP-glucuronic acid dehydrogenase (UDP-4-keto-hexauronic acid decarboxylating): arnA (EH164_01280).
Step 3: UDP-L-Ara4O <=> UDP-L-Ara4N. UDP-L-Ara4O + L-Glutamate <=> UDP-L-Ara4N + 2-Oxoglutarate (R07659, EC 2.6.1.87). Catalysed by UDP-4-amino-4-deoxy-L-arabinose-oxoglutarate aminotransferase: EH164_01270.
Step 4: UDP-L-Ara4N <=> UDP-L-Ara4FN. 10-Formyltetrahydrofolate + UDP-L-Ara4N <=> Tetrahydrofolate + UDP-L-Ara4FN (R07660, EC 2.1.2.13). Catalysed by UDP-4-amino-4-deoxy-L-arabinose formyltransferase / UDP-glucuronic acid dehydrogenase (UDP-4-keto-hexauronic acid decarboxylating): arnA.
Step 5: UDP-L-Ara4FN <=> Undecaprenyl phosphate alpha-L-Ara4FN. UDP-L-Ara4FN + di-trans,poly-cis-Undecaprenyl phosphate <=> Undecaprenyl phosphate alpha-L-Ara4FN + UDP (R07661, EC 2.4.2.53). Catalysed by undecaprenyl-phosphate 4-deoxy-4-formamido-L-arabinose transferase: EH164_01275.
Step 6: Undecaprenyl phosphate alpha-L-Ara4FN <=> Undecaprenyl phosphate alpha-L-Ara4N. Undecaprenyl phosphate alpha-L-Ara4FN + H2O <=> Undecaprenyl phosphate alpha-L-Ara4N + Formate (R07662, EC 3.5.1.-). Catalysed by undecaprenyl phosphate-alpha-L-ara4FN deformylase: EH164_01285.

## Reaction sequence 34
Step 1: D-Glucose 1-phosphate <=> ADP-glucose. ATP + D-Glucose 1-phosphate <=> Diphosphate + ADP-glucose (R00948, EC 2.7.7.27). Catalysed by glucose-1-phosphate adenylyltransferase: glgC (EH164_20530).
Step 2: ADP-glucose <=> Amylose. ADP-glucose + Amylose <=> ADP + Amylose (R02421, EC 2.4.1.21). Catalysed by starch synthase: glgA (EH164_20525).
Step 3: Amylose <=> Starch (R02110, EC 2.4.1.18). Catalysed by 1,4-alpha-glucan branching enzyme: glgB (EH164_20540).
Step 4: Starch <=> Maltodextrin. Starch + n H2O <=> (n+1) Maltodextrin (R11261, EC 3.2.1.68). Catalysed by isoamylase: glgX (EH164_11550).
Step 5: Maltodextrin <=> 1-alpha-D-[(1->4)-alpha-D-Glucosyl](n-1)-alpha-D-glucopyranoside (R01824, EC 5.4.99.15). Catalysed by (1->4)-alpha-D-glucan 1-alpha-D-glucosylmutase: treY (EH164_11545).
Step 6: 1-alpha-D-[(1->4)-alpha-D-Glucosyl](n-1)-alpha-D-glucopyranoside <=> alpha,alpha-Trehalose. 1-alpha-D-[(1->4)-alpha-D-Glucosyl](n-1)-alpha-D-glucopyranoside + H2O <=> alpha,alpha-Trehalose + Maltodextrin (R11256, EC 3.2.1.141). Catalysed by maltooligosyltrehalose trehalohydrolase: treZ (EH164_11540).

## Reaction sequence 35
Step 1: UDP <=> dUDP. Reaction R02018 (nrdE, EH164_07300, nrdF, EH164_07295), as in step 7 of reaction sequence 21.
Step 2: dUDP <=> dUTP. Reaction R02331 (EH164_05780), as in step 8 of reaction sequence 21.
Step 3: dUTP <=> dUMP. dUTP + H2O <=> dUMP + Diphosphate (R02100, EC 3.6.1.23). Catalysed by dUTP diphosphatase: EH164_00460.
Step 4: dUMP <=> dTMP. dUMP + 5,10-Methylenetetrahydrofolate <=> Dihydrofolate + dTMP (R02101, EC 2.1.1.45). Catalysed by thymidylate synthase: EH164_04035.
Step 5: dTMP <=> dTDP. ATP + dTMP <=> ADP + dTDP (R02094, EC 2.7.4.9). Catalysed by dTMP kinase: EH164_13760.
Step 6: dTDP <=> dTTP. ATP + dTDP <=> ADP + dTTP (R02093, EC 2.7.4.6). Catalysed by nucleoside-diphosphate kinase: EH164_05780.

## Reaction sequence 36 (genes listed for only part of it)
Step 1: AMP <=> IMP. Reaction R00181. No gene is listed for this step.
Step 2: IMP <=> Inosine. IMP + H2O <=> Inosine + Orthophosphate (R01126, EC 3.1.3.5, 3.1.3.-). Catalysed by 5'-nucleotidase: EH164_15855; 5'/3'-nucleotidase: surE (EH164_04190), EH164_07625; 5'-nucleotidase / UDP-sugar diphosphatase: EH164_16640, EH164_20475; GMP/IMP 5'-nucleotidase: EH164_01585.
Step 3: From the substrate of step 1: AMP <=> Adenosine. AMP + H2O <=> Adenosine + Orthophosphate (R00183, EC 3.1.3.5). Catalysed by 5'-nucleotidase: EH164_15855; 5'/3'-nucleotidase: surE, EH164_07625; 5'-nucleotidase / UDP-sugar diphosphatase: EH164_16640, EH164_20475.
Step 4: Adenosine <=> Inosine. Adenosine + H2O <=> Inosine + Ammonia (R01560, EC 3.5.4.4). Catalysed by adenosine deaminase: EH164_12420; purine-nucleoside/S-methyl-5'-thioadenosine phosphorylase / adenosine deaminase: pgeF.
Step 5: Inosine <=> Hypoxanthine. Inosine + Orthophosphate <=> Hypoxanthine + alpha-D-Ribose 1-phosphate (R01863, EC 2.4.2.1). Catalysed by purine-nucleoside phosphorylase: deoD (EH164_19020); purine-nucleoside/S-methyl-5'-thioadenosine phosphorylase / adenosine deaminase: pgeF; purine/pyrimidine-nucleoside phosphorylase: EH164_17330.
Step 6: Hypoxanthine <=> Xanthine. Hypoxanthine + NAD+ + H2O <=> Xanthine + NADH + H+ (R01768, EC 1.17.1.4). Catalysed by xanthine dehydrogenase YagR molybdenum-binding subunit: EH164_17515; xanthine dehydrogenase YagS FAD-binding subunit: EH164_17510; xanthine dehydrogenase YagT iron-sulfur-binding subunit: EH164_17505.
Step 7: Xanthine <=> Urate. Xanthine + NAD+ + H2O <=> Urate + NADH + H+ (R02103, EC 1.17.1.4). Catalysed by xanthine dehydrogenase YagR molybdenum-binding subunit: EH164_17515; xanthine dehydrogenase YagS FAD-binding subunit: EH164_17510; xanthine dehydrogenase YagT iron-sulfur-binding subunit: EH164_17505.

## Reaction sequence 37
Step 1: L-Glutamate <=> N-Acetyl-L-glutamate. Acetyl-CoA + L-Glutamate <=> CoA + N-Acetyl-L-glutamate (R00259, EC 2.3.1.1). Catalysed by amino-acid N-acetyltransferase: EH164_04080.
Step 2: N-Acetyl-L-glutamate <=> N-Acetyl-L-glutamate 5-phosphate. ATP + N-Acetyl-L-glutamate <=> ADP + N-Acetyl-L-glutamate 5-phosphate (R02649, EC 2.7.2.8). Catalysed by acetylglutamate kinase: argB (EH164_21755).
Step 3: N-Acetyl-L-glutamate 5-phosphate <=> N-Acetyl-L-glutamate 5-semialdehyde. N-Acetyl-L-glutamate 5-semialdehyde + Orthophosphate + NADP+ <=> N-Acetyl-L-glutamate 5-phosphate + NADPH + H+ (R03443, EC 1.2.1.38). Catalysed by N-acetyl-gamma-glutamyl-phosphate reductase: EH164_21760.
Step 4: N-Acetyl-L-glutamate 5-semialdehyde <=> N-Acetylornithine. N-Acetylornithine + 2-Oxoglutarate <=> N-Acetyl-L-glutamate 5-semialdehyde + L-Glutamate (R02283, EC 2.6.1.11). Catalysed by acetylornithine/N-succinyldiaminopimelate aminotransferase: EH164_01720.
Step 5: N-Acetylornithine <=> L-Ornithine. N-Acetylornithine + H2O <=> Acetate + L-Ornithine (R00669, EC 3.5.1.16). Catalysed by acetylornithine deacetylase: EH164_21765.

## Reaction sequence 38
Step 1: IMP <=> Xanthosine 5'-phosphate. IMP + NAD+ + H2O <=> Xanthosine 5'-phosphate + NADH + H+ (R01130, EC 1.1.1.205). Catalysed by IMP dehydrogenase: guaB (EH164_05840).
Step 2: Xanthosine 5'-phosphate <=> GMP. ATP + Xanthosine 5'-phosphate + Ammonia <=> AMP + Diphosphate + GMP (R01230, EC 6.3.5.2). Catalysed by GMP synthase (glutamine-hydrolysing): EH164_02745, EH164_05845, EH164_06760. Alternatively: ATP + Xanthosine 5'-phosphate + L-Glutamine + H2O <=> AMP + Diphosphate + GMP + L-Glutamate (R01231, EC 6.3.5.2). Catalysed by GMP synthase (glutamine-hydrolysing): EH164_02745, EH164_05845, EH164_06760.
Step 3: GMP <=> GDP. ATP + GMP <=> ADP + GDP (R00332, EC 2.7.4.8). Catalysed by guanylate kinase: EH164_00420.
Step 4: GDP <=> GTP. ATP + GDP <=> ADP + GTP (R00330, EC 2.7.4.6). Catalysed by nucleoside-diphosphate kinase: EH164_05780.

## Reaction sequence 39
Step 1: UMP <=> UDP. ATP + UMP <=> ADP + UDP (R00158, EC 2.7.4.22). Catalysed by uridylate kinase: EH164_18205.
Step 2: UDP <=> UTP. ATP + UDP <=> ADP + UTP (R00156, EC 2.7.4.6). Catalysed by nucleoside-diphosphate kinase: EH164_05780.
Step 3: UTP <=> CTP. ATP + UTP + Ammonia <=> ADP + Orthophosphate + CTP (R00571, EC 6.3.4.2). Catalysed by CTP synthase: pyrG (EH164_17860). Alternatively: ATP + UTP + L-Glutamine + H2O <=> ADP + Orthophosphate + CTP + L-Glutamate (R00573, EC 6.3.4.2). Catalysed by CTP synthase: pyrG.
Step 4: CTP <=> CDP. ATP + CDP <=> ADP + CTP (R00570, EC 2.7.4.6). Catalysed by nucleoside-diphosphate kinase: EH164_05780.

## Reaction sequence 40
Step 1: D-Glucuronate <=> D-Fructuronate (R01482, EC 5.3.1.12). Catalysed by glucuronate isomerase: EH164_02815.
Step 2: D-Fructuronate <=> D-Mannonate. D-Mannonate + NAD+ <=> D-Fructuronate + NADH + H+ (R02454, EC 1.1.1.57). Catalysed by fructuronate reductase: EH164_12140.
Step 3: D-Mannonate <=> 2-Dehydro-3-deoxy-D-gluconate. D-Mannonate <=> 2-Dehydro-3-deoxy-D-gluconate + H2O (R05606, EC 4.2.1.8). Catalysed by mannonate dehydratase: uxuA (EH164_03815), uxuA (EH164_07470); mannonate dehydratase: EH164_16790.
Step 4: 2-Dehydro-3-deoxy-D-gluconate <=> 2-Dehydro-3-deoxy-6-phospho-D-gluconate. ATP + 2-Dehydro-3-deoxy-D-gluconate <=> ADP + 2-Dehydro-3-deoxy-6-phospho-D-gluconate (R01541, EC 2.7.1.45). Catalysed by 2-dehydro-3-deoxygluconokinase: EH164_00805, EH164_00990.
Step 5: 2-Dehydro-3-deoxy-6-phospho-D-gluconate <=> Pyruvate + D-Glyceraldehyde 3-phosphate. 2-Dehydro-3-deoxy-6-phospho-D-gluconate <=> D-Glyceraldehyde 3-phosphate + Pyruvate (R05605, EC 4.1.2.14). Catalysed by 2-dehydro-3-deoxyphosphogluconate aldolase / (4S)-4-hydroxy-2-oxoglutarate aldolase: EH164_09470.

## Reaction sequence 41
Step 1: Sedoheptulose 7-phosphate <=> D-glycero-beta-D-manno-Heptose 7-phosphate (R05645, EC 5.3.1.28). Catalysed by D-sedoheptulose 7-phosphate isomerase: EH164_17730.
Step 2: D-glycero-beta-D-manno-Heptose 7-phosphate <=> D-glycero-beta-D-manno-Heptose 1,7-bisphosphate. ATP + D-glycero-beta-D-manno-Heptose 7-phosphate <=> ADP + D-glycero-beta-D-manno-Heptose 1,7-bisphosphate (R05646, EC 2.7.1.167). Catalysed by D-beta-D-heptose 7-phosphate kinase / D-beta-D-heptose 1-phosphate adenosyltransferase: hldE (EH164_02960).
Step 3: D-glycero-beta-D-manno-Heptose 1,7-bisphosphate <=> D-glycero-beta-D-manno-Heptose 1-phosphate. D-glycero-beta-D-manno-Heptose 1,7-bisphosphate + H2O <=> D-glycero-beta-D-manno-Heptose 1-phosphate + Orthophosphate (R05647, EC 3.1.3.82). Catalysed by D-glycero-D-manno-heptose 1,7-bisphosphate phosphatase: EH164_18060.
Step 4: D-glycero-beta-D-manno-Heptose 1-phosphate <=> ADP-D-glycero-beta-D-manno-heptose. ATP + D-glycero-beta-D-manno-Heptose 1-phosphate <=> Diphosphate + ADP-D-glycero-beta-D-manno-heptose (R05644, EC 2.7.7.70). Catalysed by D-beta-D-heptose 7-phosphate kinase / D-beta-D-heptose 1-phosphate adenosyltransferase: hldE.
Step 5: ADP-D-glycero-beta-D-manno-heptose <=> ADP-L-glycero-beta-D-manno-heptose (R05176, EC 5.1.3.20). Catalysed by ADP-L-glycero-D-manno-heptose 6-epimerase: EH164_00560.

## Reaction sequence 42
Step 1: L-Aspartate <=> Iminoaspartate. L-Aspartate + Oxygen <=> Iminoaspartate + Hydrogen peroxide (R00481, EC 1.4.3.16). Catalysed by L-aspartate oxidase: EH164_05540.
Step 2: Iminoaspartate <=> Quinolinate. Quinolinate + 2 H2O + Orthophosphate <=> Iminoaspartate + Glycerone phosphate (R04292, EC 2.5.1.72). Catalysed by quinolinate synthase: nadA (EH164_15570).
Step 3: Quinolinate <=> Nicotinate D-ribonucleotide. Nicotinate D-ribonucleotide + Diphosphate + CO2 <=> Quinolinate + 5-Phospho-alpha-D-ribose 1-diphosphate (R03348, EC 2.4.2.19). Catalysed by nicotinate-nucleotide pyrophosphorylase (carboxylating): EH164_18485.
Step 4: Nicotinate D-ribonucleotide <=> Deamino-NAD+. ATP + Nicotinate D-ribonucleotide <=> Diphosphate + Deamino-NAD+ (R03005, EC 2.7.7.1, 2.7.7.18). Catalysed by nicotinate-nucleotide adenylyltransferase: EH164_15980; HTH-type transcriptional regulator, transcriptional repressor of NAD biosynthesis genes: nadR (EH164_18990), EH164_20730.
Step 5: Deamino-NAD+ <=> NAD+. ATP + Deamino-NAD+ + Ammonia <=> AMP + Diphosphate + NAD+ (R00189, EC 6.3.1.5). Catalysed by NAD+ synthase: EH164_12905.

## Reaction sequence 43
Step 1: L-Valine <=> 3-Methyl-2-oxobutanoic acid. Reaction R01214 (EH164_21645), as in step 5 of reaction sequence 8.
Step 2: 3-Methyl-2-oxobutanoic acid <=> 2-Dehydropantoate. 5,10-Methylenetetrahydrofolate + 3-Methyl-2-oxobutanoic acid + H2O <=> Tetrahydrofolate + 2-Dehydropantoate (R01226, EC 2.1.2.11). Catalysed by 3-methyl-2-oxobutanoate hydroxymethyltransferase: panB (EH164_18350).
Step 3: 2-Dehydropantoate <=> (R)-Pantoate. (R)-Pantoate + NADP+ <=> 2-Dehydropantoate + NADPH + H+ (R02472, EC 1.1.1.169). Catalysed by 2-dehydropantoate 2-reductase: EH164_05990, EH164_17045.
Step 4: New starting compound: L-Aspartate <=> beta-Alanine. L-Aspartate <=> beta-Alanine + CO2 (R00489, EC 4.1.1.11). Catalysed by aspartate 1-decarboxylase: panD (EH164_18360).
Step 5: (R)-Pantoate + beta-Alanine <=> Pantothenate. ATP + (R)-Pantoate + beta-Alanine <=> AMP + Diphosphate + Pantothenate (R02473, EC 6.3.2.1). Catalysed by pantoate--beta-alanine ligase: EH164_18355.

## Reaction sequence 44
Step 1: Pantothenate <=> D-4'-Phosphopantothenate. ATP + Pantothenate <=> ADP + D-4'-Phosphopantothenate (R03018, EC 2.7.1.33). Catalysed by type I pantothenate kinase: EH164_21185.
Step 2: D-4'-Phosphopantothenate <=> (R)-4'-Phosphopantothenoyl-L-cysteine. CTP + D-4'-Phosphopantothenate + L-Cysteine <=> CMP + Diphosphate + (R)-4'-Phosphopantothenoyl-L-cysteine (R04231, EC 6.3.2.5). Catalysed by phosphopantothenoylcysteine decarboxylase / phosphopantothenate---cysteine ligase: coaBC (EH164_00465).
Step 3: (R)-4'-Phosphopantothenoyl-L-cysteine <=> Pantetheine 4'-phosphate. (R)-4'-Phosphopantothenoyl-L-cysteine <=> Pantetheine 4'-phosphate + CO2 (R03269, EC 4.1.1.36). Catalysed by phosphopantothenoylcysteine decarboxylase / phosphopantothenate---cysteine ligase: coaBC.
Step 4: Pantetheine 4'-phosphate <=> Dephospho-CoA. ATP + Pantetheine 4'-phosphate <=> Diphosphate + Dephospho-CoA (R03035, EC 2.7.7.3). Catalysed by pantetheine-phosphate adenylyltransferase: EH164_00490.
Step 5: Dephospho-CoA <=> CoA. ATP + Dephospho-CoA <=> ADP + CoA (R00130, EC 2.7.1.24). Catalysed by dephospho-CoA kinase: EH164_18510.

## Reaction sequence 45
Step 1: Pimeloyl-[acyl-carrier protein] <=> 8-Amino-7-oxononanoate. Pimeloyl-[acyl-carrier protein] + L-Alanine <=> 8-Amino-7-oxononanoate + Acyl-carrier protein + CO2 (R10124, EC 2.3.1.47). Catalysed by 8-amino-7-oxononanoate synthase: bioF (EH164_15445).
Step 2: New starting compound: Pimeloyl-CoA <=> 8-Amino-7-oxononanoate. Pimeloyl-CoA + L-Alanine <=> 8-Amino-7-oxononanoate + CoA + CO2 (R03210, EC 2.3.1.47). Catalysed by 8-amino-7-oxononanoate synthase: bioF.
Step 3: 8-Amino-7-oxononanoate <=> 7,8-Diaminononanoate. S-Adenosyl-L-methionine + 8-Amino-7-oxononanoate <=> S-Adenosyl-4-methylthio-2-oxobutanoate + 7,8-Diaminononanoate (R03231, EC 2.6.1.62). Catalysed by adenosylmethionine---8-amino-7-oxononanoate aminotransferase: EH164_15455.
Step 4: 7,8-Diaminononanoate <=> Dethiobiotin. ATP + 7,8-Diaminononanoate + CO2 <=> ADP + Orthophosphate + Dethiobiotin (R03182, EC 6.3.3.3). Catalysed by dethiobiotin synthetase: bioD (EH164_12235), bioD (EH164_15435).
Step 5: Dethiobiotin <=> Biotin. Dethiobiotin + Sulfur donor + 2 S-Adenosyl-L-methionine + 2 e- + 2 H+ <=> Biotin + 2 L-Methionine + 2 5'-Deoxyadenosine (R01078, EC 2.8.1.6). Catalysed by biotin synthase: EH164_15450.

## Reaction sequence 46
Step 1: D-Galactonate <=> 2-Dehydro-3-deoxy-D-galactonate. D-Galactonate <=> 2-Dehydro-3-deoxy-D-galactonate + H2O (R03033, EC 4.2.1.6). Catalysed by galactonate dehydratase: EH164_00045.
Step 2: 2-Dehydro-3-deoxy-D-galactonate <=> 2-Dehydro-3-deoxy-6-phospho-D-galactonate. ATP + 2-Dehydro-3-deoxy-D-galactonate <=> ADP + 2-Dehydro-3-deoxy-6-phospho-D-galactonate (R03387, EC 2.7.1.58). Catalysed by 2-dehydro-3-deoxygalactonokinase: EH164_00035.
Step 3: 2-Dehydro-3-deoxy-6-phospho-D-galactonate <=> D-Glyceraldehyde 3-phosphate. 2-Dehydro-3-deoxy-6-phospho-D-galactonate <=> Pyruvate + D-Glyceraldehyde 3-phosphate (R01064, EC 4.1.2.21). Catalysed by 2-dehydro-3-deoxyphosphogalactonate aldolase: EH164_00040.
Step 4: D-Glyceraldehyde 3-phosphate <=> 3-Phospho-D-glyceroyl phosphate. Reaction R01061 (gap, EH164_13080), as in step 6 of reaction sequence 12.
Step 5: 3-Phospho-D-glyceroyl phosphate <=> 3-Phospho-D-glycerate. Reaction R01512 (EH164_03560), as in step 7 of reaction sequence 12.

## Reaction sequence 47
Step 1: D-Galacturonate <=> D-Tagaturonate (R01983, EC 5.3.1.12). Catalysed by glucuronate isomerase: EH164_02815.
Step 2: D-Tagaturonate <=> D-Altronate. D-Altronate + NAD+ <=> D-Tagaturonate + NADH + H+ (R02555, EC 1.1.1.58). Catalysed by tagaturonate reductase: EH164_11980.
Step 3: D-Altronate <=> 2-Dehydro-3-deoxy-D-gluconate. D-Altronate <=> 2-Dehydro-3-deoxy-D-gluconate + H2O (R01540, EC 4.2.1.7). Catalysed by altronate hydrolase: EH164_02820.
Step 4: 2-Dehydro-3-deoxy-D-gluconate <=> 2-Dehydro-3-deoxy-6-phospho-D-gluconate. Reaction R01541 (EH164_00805, EH164_00990), as in step 4 of reaction sequence 40.
Step 5: 2-Dehydro-3-deoxy-6-phospho-D-gluconate <=> Pyruvate + D-Glyceraldehyde 3-phosphate. Reaction R05605 (EH164_09470), as in step 5 of reaction sequence 40.

## Reaction sequence 48
Step 1: L-Arginine <=> N2-Succinyl-L-arginine. Succinyl-CoA + L-Arginine <=> CoA + N2-Succinyl-L-arginine (R00832, EC 2.3.1.109). Catalysed by arginine N-succinyltransferase: EH164_12940.
Step 2: N2-Succinyl-L-arginine <=> N2-Succinyl-L-ornithine. N2-Succinyl-L-arginine + 2 H2O <=> N2-Succinyl-L-ornithine + CO2 + 2 Ammonia (R04189, EC 3.5.3.23). Catalysed by succinylarginine dihydrolase: astB (EH164_12930).
Step 3: N2-Succinyl-L-ornithine <=> N-Succinyl-L-glutamate 5-semialdehyde. N2-Succinyl-L-ornithine + 2-Oxoglutarate <=> N-Succinyl-L-glutamate 5-semialdehyde + L-Glutamate (R04217, EC 2.6.1.81). Catalysed by succinylornithine aminotransferase: EH164_12945.
Step 4: N-Succinyl-L-glutamate 5-semialdehyde <=> N-Succinyl-L-glutamate. N-Succinyl-L-glutamate 5-semialdehyde + NAD+ + H2O <=> N-Succinyl-L-glutamate + NADH + H+ (R05049, EC 1.2.1.71). Catalysed by succinylglutamic semialdehyde dehydrogenase: astD (EH164_12935).
Step 5: N-Succinyl-L-glutamate <=> L-Glutamate. N-Succinyl-L-glutamate + H2O <=> L-Glutamate + Succinate (R00411, EC 3.5.1.96). Catalysed by succinylglutamate desuccinylase: astE (EH164_12925).

## Reaction sequence 49
Step 1: IMP <=> N6-(1,2-Dicarboxyethyl)-AMP. GTP + IMP + L-Aspartate <=> GDP + Orthophosphate + N6-(1,2-Dicarboxyethyl)-AMP (R01135, EC 6.3.4.4). Catalysed by adenylosuccinate synthase: purA (EH164_20135).
Step 2: N6-(1,2-Dicarboxyethyl)-AMP <=> AMP. N6-(1,2-Dicarboxyethyl)-AMP <=> Fumarate + AMP (R01083, EC 4.3.2.2). Catalysed by adenylosuccinate lyase: EH164_13565.
Step 3: AMP <=> ADP. ATP + AMP <=> 2 ADP (R00127, EC 2.7.4.3). Catalysed by adenylate kinase: EH164_16660.
Step 4: ADP <=> ATP. ATP + NDP <=> ADP + Nucleoside triphosphate (R00331, EC 2.7.4.6). Catalysed by nucleoside-diphosphate kinase: EH164_05780.

## Reaction sequence 50
Step 1: D-Ribulose 5-phosphate <=> D-Arabinose 5-phosphate. D-Arabinose 5-phosphate <=> D-Ribulose 5-phosphate (R01530, EC 5.3.1.13). Catalysed by arabinose-5-phosphate isomerase: kdsD (EH164_02420).
Step 2: D-Arabinose 5-phosphate <=> 3-Deoxy-D-manno-octulosonate 8-phosphate. 3-Deoxy-D-manno-octulosonate 8-phosphate + Orthophosphate <=> Phosphoenolpyruvate + D-Arabinose 5-phosphate + H2O (R03254, EC 2.5.1.55). Catalysed by 2-dehydro-3-deoxyphosphooctonate aldolase (KDO 8-P synthase): EH164_10480.
Step 3: 3-Deoxy-D-manno-octulosonate 8-phosphate <=> 3-Deoxy-D-manno-octulosonate. 3-Deoxy-D-manno-octulosonate 8-phosphate + H2O <=> 3-Deoxy-D-manno-octulosonate + Orthophosphate (R03350, EC 3.1.3.45). Catalysed by 3-deoxy-D-manno-octulosonate 8-phosphate phosphatase (KDO 8-P phosphatase): kdsC (EH164_02415).
Step 4: 3-Deoxy-D-manno-octulosonate <=> CMP-3-deoxy-D-manno-octulosonate. CTP + 3-Deoxy-D-manno-octulosonate <=> Diphosphate + CMP-3-deoxy-D-manno-octulosonate (R03351, EC 2.7.7.38). Catalysed by 3-deoxy-manno-octulosonate cytidylyltransferase (CMP-KDO synthetase): EH164_14590.

## Reaction sequence 51 (genes listed for only part of it)
Step 1: L-Histidine <=> Urocanate. L-Histidine <=> Urocanate + Ammonia (R01168, EC 4.3.1.3). Catalysed by histidine ammonia-lyase: hutH (EH164_06485).
Step 2: Urocanate <=> 4-Imidazolone-5-propanoate. 4-Imidazolone-5-propanoate <=> Urocanate + H2O (R02914, EC 4.2.1.49). Catalysed by urocanate hydratase: hutU (EH164_06480).
Step 3: 4-Imidazolone-5-propanoate <=> N-Formimino-L-glutamate. 4-Imidazolone-5-propanoate + H2O <=> N-Formimino-L-glutamate (R02288, EC 3.5.2.7). Catalysed by imidazolonepropionase: EH164_06465.
Step 4: N-Formimino-L-glutamate <=> N-Formyl-L-glutamate. Reaction R02286. No gene is listed for this step.
Step 5: N-Formyl-L-glutamate <=> L-Glutamate. Reaction R00525. No gene is listed for this step.
  Alternative to steps 4-5: N-Formimino-L-glutamate <=> L-Glutamate. N-Formimino-L-glutamate + H2O <=> L-Glutamate + Formamide (R02285, EC 3.5.3.8). Catalysed by formiminoglutamase: EH164_06470.

## Reaction sequence 52
Step 1: Sulfate <=> Adenylyl sulfate. ATP + Sulfate <=> Diphosphate + Adenylyl sulfate (R00529, EC 2.7.7.4). Catalysed by sulfate adenylyltransferase subunit 1: cysN (EH164_04155); sulfate adenylyltransferase subunit 2: cysD (EH164_04150).
Step 2: Adenylyl sulfate <=> 3'-Phosphoadenylyl sulfate. ATP + Adenylyl sulfate <=> ADP + 3'-Phosphoadenylyl sulfate (R00509, EC 2.7.1.25). Catalysed by adenylylsulfate kinase: cysC (EH164_04160).
Step 3: 3'-Phosphoadenylyl sulfate <=> Sulfite. Thioredoxin + 3'-Phosphoadenylyl sulfate <=> Thioredoxin disulfide + Sulfite + Adenosine 3',5'-bisphosphate (R02021, EC 1.8.4.8). Catalysed by phosphoadenosine phosphosulfate reductase: cysH (EH164_17815).
Step 4: Sulfite <=> Hydrogen sulfide. Hydrogen sulfide + 3 NADP+ + 3 H2O <=> Sulfite + 3 NADPH + 3 H+ (R00858, EC 1.8.1.2). Catalysed by sulfite reductase (NADPH) flavoprotein alpha-component: EH164_17825; sulfite reductase (NADPH) hemoprotein beta-component: cysI (EH164_17820).

## Reaction sequence 53
Step 1: Glycine + Lipoylprotein <=> [Protein]-S8-aminomethyldihydrolipoyllysine + CO2 (R03425, EC 1.4.4.2). Catalysed by glycine cleavage system P protein (glycine dehydrogenase): EH164_03645.
Step 2: [Protein]-S8-aminomethyldihydrolipoyllysine + Tetrahydrofolate <=> Dihydrolipoylprotein + 5,10-Methylenetetrahydrofolate + Ammonia (R04125, EC 2.1.2.10). Catalysed by glycine cleavage system T protein (aminomethyltransferase): gcvT (EH164_03635).
Step 3: Dihydrolipoylprotein <=> Lipoylprotein. Dihydrolipoylprotein + NAD+ <=> Lipoylprotein + NADH + H+ (R03815, EC 1.8.1.4). Catalysed by dihydrolipoyl dehydrogenase: lpdA.
Step 4: From the substrate of step 2: Glycine + Tetrahydrofolate <=> Ammonia + 5,10-Methylenetetrahydrofolate. Glycine + Tetrahydrofolate + NAD+ <=> 5,10-Methylenetetrahydrofolate + Ammonia + CO2 + NADH + H+ (R01221, EC 1.4.1.27). Catalysed by glycine cleavage system P protein (glycine dehydrogenase): EH164_03645; dihydrolipoyl dehydrogenase: lpdA; glycine cleavage system T protein (aminomethyltransferase): gcvT; glycine cleavage system H protein: gcvH (EH164_03640).

## Reaction sequence 54
Step 1: D-Galactose <=> alpha-D-Galactose (R10619, EC 5.1.3.3). Catalysed by aldose 1-epimerase: galM (EH164_15540).
Step 2: alpha-D-Galactose <=> alpha-D-Galactose 1-phosphate. ATP + alpha-D-Galactose <=> ADP + alpha-D-Galactose 1-phosphate (R01092, EC 2.7.1.6). Catalysed by galactokinase: EH164_15535.
Step 3: alpha-D-Galactose 1-phosphate + UDP-glucose <=> UDP-alpha-D-galactose + D-Glucose 1-phosphate. UDP-glucose + alpha-D-Galactose 1-phosphate <=> D-Glucose 1-phosphate + UDP-alpha-D-galactose (R00955, EC 2.7.7.12). Catalysed by UDPglucose--hexose-1-phosphate uridylyltransferase: galT (EH164_15530).
Step 4: UDP-alpha-D-galactose <=> UDP-glucose. UDP-glucose <=> UDP-alpha-D-galactose (R00291, EC 5.1.3.2). Catalysed by UDP-glucose 4-epimerase: galE (EH164_08165), galE (EH164_15525).

## Reaction sequence 55
Step 1: 3-Methyl-2-oxobutanoic acid + Acetyl-CoA <=> alpha-Isopropylmalate. alpha-Isopropylmalate + CoA <=> Acetyl-CoA + 3-Methyl-2-oxobutanoic acid + H2O (R01213, EC 2.3.3.13). Catalysed by 2-isopropylmalate synthase: leuA (EH164_16185), EH164_18645.
Step 2: alpha-Isopropylmalate => (2R,3S)-3-Isopropylmalate. alpha-Isopropylmalate <=> 2-Isopropylmaleate + H2O (R03968, EC 4.2.1.33). Catalysed by 3-isopropylmalate/(R)-2-methylmalate dehydratase large subunit: leuC (EH164_18655); 3-isopropylmalate/(R)-2-methylmalate dehydratase small subunit: leuD (EH164_18660). Then: (2R,3S)-3-Isopropylmalate <=> 2-Isopropylmaleate + H2O (R04001, EC 4.2.1.33). Catalysed by 3-isopropylmalate/(R)-2-methylmalate dehydratase large subunit: leuC; 3-isopropylmalate/(R)-2-methylmalate dehydratase small subunit: leuD.
Step 3: (2R,3S)-3-Isopropylmalate <=> 4-Methyl-2-oxopentanoate. (2R,3S)-3-Isopropylmalate + NAD+ <=> (2S)-2-Isopropyl-3-oxosuccinate + NADH + H+ (R04426, EC 1.1.1.85). Catalysed by 3-isopropylmalate dehydrogenase: leuB (EH164_18650). Then: 4-Methyl-2-oxopentanoate + CO2 <=> (2S)-2-Isopropyl-3-oxosuccinate (R01652). Non-enzymatic.

## Reaction sequence 56 (genes listed for only part of it)
Step 1: Acetyl-CoA <=> Malonyl-CoA. ATP + Acetyl-CoA + HCO3- <=> ADP + Orthophosphate + Malonyl-CoA (R00742, EC 6.4.1.2). Catalysed by acetyl-CoA carboxylase, biotin carboxylase subunit: accC (EH164_02180); acetyl-CoA carboxylase carboxyl transferase subunit alpha: accA (EH164_18135); acetyl-CoA carboxylase carboxyl transferase subunit beta: accD (EH164_06995); acetyl-CoA carboxylase biotin carboxyl carrier protein: EH164_02185.
Step 2: Malonyl-CoA <=> Malonyl-[acyl-carrier protein]. Malonyl-CoA + Acyl-carrier protein <=> CoA + Malonyl-[acyl-carrier protein] (R01626, EC 2.3.1.39). Catalysed by [acyl-carrier-protein] S-malonyltransferase: fabD (EH164_13790), EH164_14225.
Step 3: From the substrate of step 1: Acetyl-CoA <=> Acetyl-[acyl-carrier protein]. Reaction R01624. No gene is listed for this step.
Step 4: Acetyl-[acyl-carrier protein] + Malonyl-[acyl-carrier protein] <=> Acetoacetyl-[acp]. Reaction R04355 (EH164_06955, EH164_13775, fabF, EH164_21605), as in step 1 of reaction sequence 1.
  Alternative to steps 3-4: Acetyl-CoA + Malonyl-[acyl-carrier protein] <=> Acetoacetyl-[acp]. Acetyl-CoA + Malonyl-[acyl-carrier protein] <=> Acetoacetyl-[acp] + CoA + CO2 (R10707, EC 2.3.1.180). Catalysed by 3-oxoacyl-[acyl-carrier-protein] synthase III: EH164_13795.

## Reaction sequence 57
Step 1: Pyruvate + Thiamin diphosphate => 2-(alpha-Hydroxyethyl)thiamine diphosphate. Pyruvate + Thiamin diphosphate <=> 2-(alpha-Hydroxyethyl)thiamine diphosphate + CO2 (R00014, EC 1.2.4.1, 2.2.1.6). Catalysed by pyruvate dehydrogenase E1 component: aceE (EH164_18450); acetolactate synthase I/II/III large subunit: EH164_00135, alsS, EH164_18630, EH164_21655; acetolactate synthase I/III small subunit: EH164_00140, ilvN; acetolactate synthase II small subunit: EH164_21650.
Step 2: 2-(alpha-Hydroxyethyl)thiamine diphosphate + Enzyme N6-(lipoyl)lysine <=> [Dihydrolipoyllysine-residue acetyltransferase] S-acetyldihydrolipoyllysine + Thiamin diphosphate (R03270, EC 1.2.4.1). Catalysed by pyruvate dehydrogenase E1 component: aceE.
Step 3: [Dihydrolipoyllysine-residue acetyltransferase] S-acetyldihydrolipoyllysine => Acetyl-CoA + Enzyme N6-(dihydrolipoyl)lysine. Acetyl-CoA + Enzyme N6-(dihydrolipoyl)lysine <=> CoA + [Dihydrolipoyllysine-residue acetyltransferase] S-acetyldihydrolipoyllysine (R02569, EC 2.3.1.12). Catalysed by pyruvate dehydrogenase E2 component (dihydrolipoyllysine-residue acetyltransferase): EH164_16870, EH164_18445.
  Alternative to steps 1-3: Pyruvate <=> Acetyl-CoA. Pyruvate + CoA + NAD+ <=> Acetyl-CoA + CO2 + NADH + H+ (R00209, EC 1.2.1.104). Catalysed by pyruvate dehydrogenase E1 component: aceE; dihydrolipoyl dehydrogenase: lpdA; pyruvate dehydrogenase E2 component (dihydrolipoyllysine-residue acetyltransferase): EH164_16870, EH164_18445. Alternatively: 2 Reduced ferredoxin + Acetyl-CoA + CO2 + 2 H+ <=> 2 Oxidized ferredoxin + Pyruvate + CoA (R01196, EC 1.2.7.1). Catalysed by pyruvate-ferredoxin/flavodoxin oxidoreductase: nifJ (EH164_11135). Alternatively: Pyruvate + CoA + Oxidized flavodoxin <=> Acetyl-CoA + CO2 + Reduced flavodoxin (R10866, EC 1.2.8.1). Catalysed by pyruvate-ferredoxin/flavodoxin oxidoreductase: nifJ.
Step 4: Enzyme N6-(dihydrolipoyl)lysine <=> Enzyme N6-(lipoyl)lysine. Reaction R07618 (lpdA), as in step 6 of reaction sequence 4.

## Reaction sequence 58
Step 1: D-Glucose 1-phosphate <=> dTDP-glucose. dTTP + D-Glucose 1-phosphate <=> Diphosphate + dTDP-glucose (R02328, EC 2.7.7.24). Catalysed by glucose-1-phosphate thymidylyltransferase: rfbA (EH164_08100).
Step 2: dTDP-glucose <=> dTDP-4-oxo-6-deoxy-D-glucose. dTDP-glucose <=> dTDP-4-oxo-6-deoxy-D-glucose + H2O (R06513, EC 4.2.1.46). Catalysed by dTDP-glucose 4,6-dehydratase: rfbB (EH164_08090).
Step 3: dTDP-4-oxo-6-deoxy-D-glucose <=> dTDP-4-dehydro-beta-L-rhamnose (R06514, EC 5.1.3.13). Catalysed by dTDP-4-dehydrorhamnose 3,5-epimerase: rfbC (EH164_08130).
Step 4: dTDP-4-dehydro-beta-L-rhamnose <=> dTDP-L-rhamnose. dTDP-L-rhamnose + NADP+ <=> dTDP-4-dehydro-beta-L-rhamnose + NADPH + H+ (R02777, EC 1.1.1.133). Catalysed by dTDP-4-dehydrorhamnose reductase: EH164_08095.

## Reaction sequence 59
Step 1: Octanoyl-[acp] <=> [Lipoyl-carrier protein E2]-N6-octanoyl-L-lysine. Octanoyl-[acp] + Lipoyl-carrier protein E2 <=> [Lipoyl-carrier protein E2]-N6-octanoyl-L-lysine + Acyl-carrier protein (R12427, EC 2.3.1.181). Catalysed by lipoyl(octanoyl) transferase: lipB (EH164_16030).
Step 2: [Lipoyl-carrier protein E2]-N6-octanoyl-L-lysine <=> Enzyme N6-(dihydrolipoyl)lysine. [Lipoyl-carrier protein E2]-N6-octanoyl-L-lysine + [Fe-S] cluster scaffold protein carrying a [4Fe-4S]2+ cluster + 2 S-Adenosyl-L-methionine + 2 Reduced [2Fe-2S] ferredoxin + 8 H+ <=> Enzyme N6-(dihydrolipoyl)lysine + [Fe-S] cluster scaffold protein + 2 Hydrogen sulfide + 4 Fe2+ + 2 L-Methionine + 2 5'-Deoxyadenosine + 2 Oxidized [2Fe-2S] ferredoxin (R12423, EC 2.8.1.8). Catalysed by lipoyl synthase: lipA (EH164_16040).
Step 3: From the substrate of step 1: Octanoyl-[acp] <=> [Glycine cleavage system H]-N6-octanoyl-L-lysine. Octanoyl-[acp] + Glycine cleavage system H <=> [Glycine cleavage system H]-N6-octanoyl-L-lysine + Acyl-carrier protein (R12428, EC 2.3.1.181). Catalysed by lipoyl(octanoyl) transferase: lipB.

The pathway described above: Metabolic pathways - Kosakonia sp. CCTCC M2018092
KEGG pathway kot01100
